Lactobacillus coleohominis 101-4-CHN (Tjmoutinho/Lactobacillus): Exchange and demand reactions
Organism: Limosilactobacillus coleohominis
85 reactions.

Boundary reactions, extracellular, both ways: L-methionine R-oxide; Pb; Glycine; H+; L-alanylglycine; ala-L-Thr-L; ala-L-glu-L; Salicin; Cd2+; GLUM; D-Fructose; H2O; L-Glutamate; Na+; Cu2+; D-Mannitol; Cys-Gly; Maltose; Glycerol; Gly-Met; Phosphate; L-Methionine; Zn2+; ala-L-asp-L; D-Glucose; Sucrose; Dulcose; Gly-Phe; D-Serine; GABA; L-Serine; D-Methionine; N-Acetyl-D-glucosamine; Butyro-betaine; Gly-Cys; Ursin; XAN; Gly-Gln; Riboflavin; Sorbitol; D-Alanine; Galactose; Mg; D-Mannose; L-Lysine; BET; Gly-Tyr; fe3; Mn2+; Co2+; ARSENOBETAINE; L-Methionine S-oxide; Hg2+; Ala-Leu; gly-asp-L; TRHL; crotonobetaine; gly-pro-L; Gly-Leu; O2; gly-glu-L; Ala-Gln; Uracil; met-L-ala-L; gly-asn-L; K+; Ala-His; Thiamin; CO2; ocdca; L-Valine; CoA; Putrescine; L-Tryptophan; Ca2+; Folate; Menaquinone 7; Spermidine; Heme; Cl-; NADP; L-Arginine; L-Isoleucine; Sulfate.

Boundary reactions, cytosol, both ways: Biomass.